One subsystem of Rhodopseudomonas palustris CGA009 (ModelSEED/ProjectNotebooks), a genome-scale metabolic model of Rhodopseudomonas palustris CGA009: 8 reactions and 8 genes.
The model file names no subsystems; reactions are grouped by the subsystem or pathway that their identifiers have in BiGG, VMH, KEGG or MetaCyc, so a group may be only a fragment of its pathway.

- Propinol adenylate + PPi => ATP + H+ + Propionate in the cytosol. Propanoate:CoA ligase (AMP-forming) (EC 6.2.1.1, 6.2.1.17), encoded by peg_4481 or peg_208 or peg_3427.
- ATP + H+ + Propionate <=> ADP + Propionyl phosphate in the cytosol. ATP:acetate phosphotransferase (EC 2.7.2.1, 2.7.2.15), encoded by peg_4543.
- Propionyl-CoA + Phosphate + H+ <=> CoA + Propionyl phosphate in the cytosol. acetyl-CoA:phosphate acetyltransferase (EC 2.3.1.-, 2.3.1.222, 2.3.1.8), encoded by peg_4544.
- CoA + ATP + Propionate <=> Propionyl-CoA + Phosphate + ADP in the cytosol. Propanoate:CoA ligase (ADP-forming) (EC 6.2.1.13), encoded by peg_4481 or peg_208 or peg_3427.
- Propionyl-CoA + H2O + Oxaloacetate => CoA + 2-Methylcitrate + H+ in the cytosol. 2-Methylcitrate oxaloacetate-lyase (EC 2.3.3.5, 4.1.3.31), encoded by peg_2380.
- Methylisocitrate <=> cis-2-Methylaconitate + H2O in the cytosol. (2S,3R)-3-Hydroxybutane-1,2,3-tricarboxylate hydro-lyase (EC 4.2.1.99), encoded by peg_199.
- Propinol adenylate + CoA => Propionyl-CoA + AMP in the cytosol. Propinol adenylate:CoA ligase (AMP-forming) (EC 6.2.1.1, 6.2.1.17), encoded by peg_4481 or peg_208 or peg_3427.
- Methylisocitrate <=> Succinate + Pyruvate in the cytosol. (2S,3R)-3-Hydroxybutane-1,2,3-tricarboxylate pyruvate-lyase (EC 4.1.3.30), encoded by peg_2381.

Subsystem: Propanoate metabolism